Pathway: Glycine, serine and threonine metabolism - Chlamydia trachomatis L2b/795
KEGG pathway ctlb00260
Organism: Chlamydia trachomatis L2b/795 (Prokaryotes > Bacteria > Chlamydiota > Chlamydia)
Genes are placed on KEGG's reference pathway by orthology. The organism may not use every step.
Class: Metabolism > Amino acid metabolism

Reactions
  L-Aspartate => 4-Phospho-L-aspartate. ATP + L-Aspartate <=> ADP + 4-Phospho-L-aspartate (R00480, EC 2.7.2.4). Catalysed by aspartate kinase: L2B795_00376.
  4-Phospho-L-aspartate => L-Aspartate 4-semialdehyde. L-Aspartate 4-semialdehyde + Orthophosphate + NADP+ <=> 4-Phospho-L-aspartate + NADPH + H+ (R02291, EC 1.2.1.11). Catalysed by aspartate-semialdehyde dehydrogenase: L2B795_00377.
  Glycine <=> L-Serine. 5,10-Methylenetetrahydrofolate + Glycine + H2O <=> Tetrahydrofolate + L-Serine (R00945, EC 2.1.2.1). Catalysed by glycine hydroxymethyltransferase: L2B795_00451.
  Dihydrolipoylprotein => Lipoylprotein. Dihydrolipoylprotein + NAD+ <=> Lipoylprotein + NADH + H+ (R03815, EC 1.8.1.4). Catalysed by dihydrolipoyl dehydrogenase: L2B795_00585.
  L-Serine => Phosphatidylserine. CDP-diacylglycerol + L-Serine <=> CMP + Phosphatidylserine (R01800, EC 2.7.8.8). Catalysed by CDP-diacylglycerol---serine O-phosphatidyltransferase: L2B795_00879.
  L-Serine => L-Tryptophan. L-Serine + Indoleglycerol phosphate <=> L-Tryptophan + D-Glyceraldehyde 3-phosphate + H2O (R02722, EC 4.2.1.20). Catalysed by tryptophan synthase alpha chain: L2B795_00172; tryptophan synthase beta chain: L2B795_00171.
  2-Phospho-D-glycerate <=> 3-Phospho-D-glycerate (R01518, EC 5.4.2.11). Catalysed by 2,3-bisphosphoglycerate-dependent phosphoglycerate mutase: L2B795_00762.

Other genes on the map
  L2B795_00288: glycine cleavage system protein H [K02437]
